pyruvate fermentation to ethanol III in an organism or community that the file does not name
Subsystem of miBC2022_Anaerotardibacter_muris_CLA_AA_M13-draft (thh32/MiMiC2), a genome-scale metabolic model of an organism or community that the file does not name. It holds 3 reactions and 8 genes.

- NAD + Glycerol <=> H+ + NADH + D-Glyceraldehyde in the cytosol. Glycerol:NAD+ oxidoreductase (EC 1.1.1.21, 1.1.1.139), encoded by NODE_1_length_475860_cov_74.251346_313470_314249 or NODE_1_length_475860_cov_74.251346_74431_75231 or NODE_1_length_475860_cov_74.251346_69775_70548 or NODE_9_length_81827_cov_67.621713_72438_73238.
- NAD + Retinol <=> H+ + NADH + Retinal in the cytosol. Retinol:NAD+ oxidoreductase (EC 1.1.1.105), encoded by NODE_1_length_475860_cov_74.251346_80471_81286.
- CO2 + H+ + Acetyl-CoA + 2 Reducedferredoxin <=> Pyruvate + CoA + 2 Oxidizedferredoxin in the cytosol. pyruvate ferredoxin oxidoreductase (EC 1.2.7.1), encoded by NODE_1_length_475860_cov_74.251346_33048_31888 and NODE_1_length_475860_cov_74.251346_31863_30928 and NODE_2_length_297936_cov_54.711142_251189_247608.